Glycolysis / Gluconeogenesis in Burkholderia phymatum (strain DSM 17167 / STM815)
Subsystem of Path2Models BMID000000141710, a genome-scale metabolic model of Burkholderia phymatum (strain DSM 17167 / STM815). It holds 41 reactions and 134 genes.
The model assigns no subsystems; reactions are grouped by the KEGG pathway of their KEGG reaction, so a group may be only a fragment of its pathway. Arrows are two-way because the pipeline did not curate directions.

reaction | equation | compartment | EC | gene rule | PMID
D-fructose-1,6-bisphosphate D-glyceraldehyde-3-phosphate-lyase (glycerone-phosphate-forming) | D-fructofuranose 1,6-bisphosphate(4-) ⇌ D-glyceraldehyde 3-phosphate + glycerone phosphate | intracellular | 4.1.2.13 | Bphy_0461 or Bphy_3578 or MetaCyc_GI4Z_4499_MONOMER or MetaCyc_GI4Z_3647_MONOMER or MetaCyc_GI4Z_467_MONOMER | -
D-glyceraldehyde-3-phosphate:NAD+ oxidoreductase (phosphorylating) | H(+) + NADH(2-) + 3-phosphonato-D-glyceroyl phosphate(4-) ⇌ D-glyceraldehyde 3-phosphate + NAD(+) + phosphate | intracellular | 1.2.1.12, 1.2.1.13, 1.2.1.59 | Bphy_2598 or MetaCyc_GI4Z_2650_MONOMER | -
D-glyceraldehyde-3-phosphate aldose-ketose-isomerase | glycerone phosphate ⇌ D-glyceraldehyde 3-phosphate | intracellular | 5.3.1.1 | Bphy_2011 or MetaCyc_GI4Z_2061_MONOMER | -
D-glyceraldehyde-3-phosphate:NADP+ oxidoreductase (phosphorylating) | H(+) + 3-phosphonato-D-glyceroyl phosphate(4-) + NADPH ⇌ NADP(+) + D-glyceraldehyde 3-phosphate + phosphate | intracellular | 1.2.1.13, 1.2.1.59 | Bphy_2598 or MetaCyc_GI4Z_2650_MONOMER | -
D-glyceraldehyde-3-phosphate:ferredoxin oxidoreductase | 2 H(+) + 3-phospho-D-glycerate + 2 reduced ferredoxin ⇌ 2 oxidized ferredoxin + H2O + D-glyceraldehyde 3-phosphate | intracellular | 1.2.7.5, 1.2.7.6 | - | -
pyruvate:ferredoxin 2-oxidoreductase (CoA-acetylating) | H(+) + CO(2) + reduced ferredoxin + acetyl-CoA(4-) ⇌ CoA + oxidized ferredoxin + pyruvate | intracellular | 1.2.7.-, 1.2.7.1 | Bphy_1468 or Bphy_1469 or Bphy_1470 or Bphy_1719 or Bphy_1848 or Bphy_3758 or Bphy_3759 or Bphy_3760 or Bphy_5354 or Bphy_6075 or Bphy_6076 or Bphy_6077 or Bphy_7029 or Bphy_7030 or Bphy_7031 or Bphy_7491 or Bphy_7509 | -
pyruvate:thiamin diphosphate acetaldehydetransferase (decarboxylating) | H(+) + H(+) + pyruvate + Thiamine diphosphate ⇌ CO(2) + 2-Hydroxyethyl-ThPP | intracellular | 1.2.4.1, 2.2.1.6, 4.1.1.1 | Bphy_1470 or Bphy_1848 or Bphy_3759 or Bphy_3760 or Bphy_6075 or Bphy_6076 or Bphy_7029 or Bphy_7030 or Bphy_7491 or Bphy_7509 or Bphy_2021 or Bphy_2022 or Bphy_2084 or Bphy_3016 or Bphy_5007 or Bphy_1468 or Bphy_1469 or Bphy_1719 or Bphy_3758 or Bphy_5354 or Bphy_6077 or Bphy_7031 or MetaCyc_GI4Z_5173_MONOMER or MetaCyc_GI4Z_6154_MONOMER or MetaCyc_GI4Z_7107_MONOMER or MetaCyc_GI4Z_3834_MONOMER or MetaCyc_GI4Z_1507_MONOMER | -
R03270 | H(+) + [Dihydrolipoyllysine-residue acetyltransferase] S-acetyldihydrolipoyllysine + Thiamine diphosphate ⇌ 2-Hydroxyethyl-ThPP + Enzyme N6-(lipoyl)lysine | intracellular | 1.2.4.1 | Bphy_1470 or Bphy_1848 or Bphy_3759 or Bphy_3760 or Bphy_6075 or Bphy_6076 or Bphy_7029 or Bphy_7030 or Bphy_7491 or Bphy_7509 or Bphy_1468 or Bphy_1469 or Bphy_1719 or Bphy_3758 or Bphy_5354 or Bphy_6077 or Bphy_7031 | -
enzyme N6-(dihydrolipoyl)lysine:NAD+ oxidoreductase | H(+) + NADH(2-) + Enzyme N6-(lipoyl)lysine ⇌ dihydrolipoylprotein + NAD(+) | intracellular | 1.8.1.4 | Bphy_1468 or Bphy_1719 or Bphy_5354 or Bphy_1720 or Bphy_1721 or Bphy_6318 or Bphy_1469 or Bphy_1470 or Bphy_1848 or Bphy_3758 or Bphy_3759 or Bphy_3760 or Bphy_6075 or Bphy_6076 or Bphy_6077 or Bphy_7029 or Bphy_7030 or Bphy_7031 or Bphy_7491 or Bphy_7509 | -
acetyl-CoA:enzyme N6-(dihydrolipoyl)lysine S-acetyltransferase | dihydrolipoylprotein + acetyl-CoA(4-) ⇌ CoA + [Dihydrolipoyllysine-residue acetyltransferase] S-acetyldihydrolipoyllysine | intracellular | 2.3.1.12 | Bphy_1469 or Bphy_3758 or Bphy_6077 or Bphy_7031 or Bphy_1468 or Bphy_1470 or Bphy_1719 or Bphy_1848 or Bphy_3759 or Bphy_3760 or Bphy_5354 or Bphy_6075 or Bphy_6076 or Bphy_7029 or Bphy_7030 or Bphy_7491 or Bphy_7509 | -
Acetaldehyde:NAD+ oxidoreductase | H2O + acetaldehyde + NAD(+) ⇌ 2 H(+) + NADH(2-) + acetate | intracellular | 1.17.1.4, 1.2.1.18, 1.2.1.19, 1.2.1.21, 1.2.1.22, 1.2.1.24, 1.2.1.28, 1.2.1.3, 1.2.1.31, 1.2.1.32, 1.2.1.36, 1.2.1.39, 1.2.1.41, 1.2.1.46, 1.2.1.47, 1.2.1.48, 1.2.1.5, 1.2.1.69, 1.2.1.8, 1.5.1.12 | Bphy_0010 or Bphy_2174 or Bphy_3885 or Bphy_4653 or Bphy_4949 or Bphy_5796 or Bphy_6577 or Bphy_6831 or MetaCyc_GI4Z_7484_MONOMER or MetaCyc_GI4Z_5875_MONOMER or MetaCyc_GI4Z_6236_MONOMER or MetaCyc_GI4Z_6296_MONOMER or MetaCyc_GI4Z_6604_MONOMER or MetaCyc_GI4Z_6650_MONOMER or MetaCyc_GI4Z_6655_MONOMER or MetaCyc_GI4Z_6672_MONOMER or MetaCyc_GI4Z_6791_MONOMER or MetaCyc_GI4Z_6897_MONOMER or MetaCyc_GI4Z_6909_MONOMER or MetaCyc_GI4Z_6918_MONOMER or MetaCyc_GI4Z_6920_MONOMER or MetaCyc_GI4Z_6929_MONOMER or MetaCyc_GI4Z_6942_MONOMER or MetaCyc_GI4Z_3267_MONOMER or MetaCyc_GI4Z_3580_MONOMER or MetaCyc_GI4Z_3636_MONOMER or MetaCyc_GI4Z_3776_MONOMER or MetaCyc_GI4Z_3933_MONOMER or MetaCyc_GI4Z_3959_MONOMER or MetaCyc_GI4Z_4315_MONOMER or MetaCyc_GI4Z_4515_MONOMER or MetaCyc_GI4Z_4612_MONOMER or MetaCyc_GI4Z_4727_MONOMER or MetaCyc_GI4Z_4774_MONOMER or MetaCyc_GI4Z_4910_MONOMER or MetaCyc_GI4Z_5023_MONOMER or MetaCyc_GI4Z_5518_MONOMER or MetaCyc_GI4Z_10_MONOMER or MetaCyc_GI4Z_1315_MONOMER or MetaCyc_GI4Z_2133_MONOMER or MetaCyc_GI4Z_2224_MONOMER | -
Acetate:CoA ligase (AMP-forming) | diphosphate(3-) + AMP + acetyl-CoA(4-) ⇌ CoA + acetate + ATP | intracellular | 6.2.1.1 | Bphy_1850 or Bphy_1938 or Bphy_4939 or Bphy_5127 or Bphy_7028 or MetaCyc_GI4Z_7106_MONOMER or MetaCyc_GI4Z_1982_MONOMER | -
Acetaldehyde:NADP+ oxidoreductase | H2O + NADP(+) + acetaldehyde ⇌ 2 H(+) + acetate + NADPH | intracellular | 1.2.1.3, 1.2.1.4, 1.2.1.5 | Bphy_0010 or Bphy_2174 or Bphy_3885 or Bphy_4653 or Bphy_4949 or Bphy_5796 or Bphy_6577 or Bphy_6831 or MetaCyc_GI4Z_3580_MONOMER or MetaCyc_GI4Z_4612_MONOMER | -
Acetate:CoA ligase (ADP-forming) | CoA + acetate + ATP ⇌ acetyl-CoA(4-) + ADP + phosphate | intracellular | 6.2.1.13 | Bphy_1850 or Bphy_1938 or Bphy_4939 or Bphy_5127 or Bphy_7028 or MetaCyc_GI4Z_7106_MONOMER or MetaCyc_GI4Z_1982_MONOMER | -
ethanol:NAD+ oxidoreductase | H(+) + NADH(2-) + acetaldehyde ⇌ ethanol + NAD(+) | intracellular | 1.1.1.1, 1.1.1.6, 1.1.1.71, 1.1.1.78 | Bphy_0483 or Bphy_5774 or Bphy_5870 or Bphy_7192 or MetaCyc_GI4Z_1649_MONOMER | -
ethanol:cytochrome c oxidoreductase | 2 H(+) + 2 ferrocytochrome c + acetaldehyde ⇌ 2 ferricytochrome c + ethanol | intracellular | 1.1.2.8 | Bphy_7192 or Bphy_0483 or Bphy_5774 or Bphy_5870 | -
Ethanol:NADP+ oxidoreductase | H(+) + NADPH + acetaldehyde ⇌ ethanol + NADP(+) | intracellular | 1.1.1.1, 1.1.1.184, 1.1.1.191, 1.1.1.2, 1.1.1.21, 1.1.1.215, 1.1.1.263, 1.1.1.265, 1.1.1.283, 1.1.1.71, 1.1.1.72, 1.1.1.79, 1.1.1.91 | Bphy_0483 or Bphy_5774 or Bphy_5870 or Bphy_7192 | -
ethanol:cytochrome c oxidoreductase | 2 H(+) + 2 a reduced cytochrome cL + acetaldehyde ⇌ ethanol + 2 Cytochrome cL | intracellular | 1.1.2.7 | Bphy_0483 or Bphy_5774 or Bphy_5870 or Bphy_7192 | -
(S)-Lactate:NAD+ oxidoreductase | H(+) + NADH(2-) + pyruvate ⇌ (S)-lactate + NAD(+) | intracellular | 1.1.1.27 | Bphy_3174 or MetaCyc_GI4Z_2443_MONOMER | -
GTP:oxaloacetate carboxy-lyase (adding GTP;phosphoenolpyruvate-forming) | H(+) + oxaloacetate + GTP ⇌ CO(2) + GDP(2-) + phosphoenolpyruvate | intracellular | 4.1.1.32 | Bphy_0030 or Bphy_2180 or Bphy_5925 or MetaCyc_GI4Z_31_MONOMER | -
ITP:oxaloacetate carboxy-lyase (adding ITP; phosphoenolpyruvate-forming) | H(+) + CO(2) + phosphoenolpyruvate + IDP ⇌ ITP(3-) + oxaloacetate | intracellular | 4.1.1.32, 4.1.1.49 | Bphy_0030 or Bphy_2180 or Bphy_5925 | -
ATP:oxaloacetate carboxy-lyase (transphosphorylating;phosphoenolpyruvate-forming) | CO(2) + ADP + phosphoenolpyruvate ⇌ ATP + oxaloacetate | intracellular | 4.1.1.49 | Bphy_0030 or Bphy_2180 or Bphy_5925 | -
ATP:pyruvate 2-O-phosphotransferase | pyruvate + ATP ⇌ H(+) + ADP + phosphoenolpyruvate | intracellular | 2.7.1.40 | Bphy_0460 or Bphy_1423 or Bphy_1099 or Bphy_1321 or MetaCyc_GI4Z_466_MONOMER | -
2-phospho-D-glycerate hydro-lyase (phosphoenolpyruvate-forming) | H2O + phosphoenolpyruvate ⇌ 2-phospho-D-glycerate | intracellular | 4.2.1.11 | Bphy_1439 or MetaCyc_GI4Z_1476_MONOMER | -
2-Phospho-D-glycerate 2,3-phosphomutase | 3-phospho-D-glycerate ⇌ 2-phospho-D-glycerate | intracellular | 5.4.2.1, 5.4.2.4 | Bphy_0266 or Bphy_1985 or Bphy_2558 or MetaCyc_GI4Z_3507_MONOMER or MetaCyc_GI4Z_5121_MONOMER or MetaCyc_GI4Z_2034_MONOMER or MetaCyc_GI4Z_2609_MONOMER or MetaCyc_GI4Z_270_MONOMER | -
ATP:D-fructose-6-phosphate 1-phosphotransferase | H(+) + D-fructofuranose 1,6-bisphosphate(4-) + ADP ⇌ ATP + beta-D-fructofuranose 6-phosphate(2-) | intracellular | 2.7.1.11 | Bphy_1098 or Bphy_0685 or Bphy_5951 or Bphy_6494 or MetaCyc_GI4Z_1124_MONOMER | -
D-Fructose-1,6-bisphosphate 1-phosphohydrolase | H2O + D-fructofuranose 1,6-bisphosphate(4-) ⇌ beta-D-fructofuranose 6-phosphate(2-) + phosphate | intracellular | 3.1.3.11 | Bphy_0685 or Bphy_5951 or Bphy_6494 or Bphy_1098 or MetaCyc_GI4Z_6572_MONOMER or MetaCyc_GI4Z_698_MONOMER or MetaCyc_GI4Z_6030_MONOMER | -
alpha-D-Glucose 6-phosphate ketol-isomerase | beta-D-fructofuranose 6-phosphate(2-) ⇌ alpha-D-glucose 6-phosphate(2-) | intracellular | 5.3.1.9 | Bphy_1019 or MetaCyc_GI4Z_1045_MONOMER | -
alpha-D-Glucose 1-phosphate 1,6-phosphomutase | alpha-D-glucose 6-phosphate(2-) ⇌ alpha-D-glucose 1-phosphate(2-) | intracellular | 5.4.2.10, 5.4.2.2, 5.4.2.5, 5.4.2.6, 5.4.2.8 | Bphy_2267 or MetaCyc_GI4Z_2317_MONOMER | -
alpha-D-Glucose 6-phosphate ketol-isomerase | alpha-D-glucose 6-phosphate(2-) ⇌ beta-D-glucose 6-phosphate(2-) | intracellular | 5.1.3.15, 5.3.1.9 | Bphy_1019 | -
D-glucose-6-phosphate aldose-ketose-isomerase | beta-D-fructofuranose 6-phosphate(2-) ⇌ beta-D-glucose 6-phosphate(2-) | intracellular | 5.3.1.9 | Bphy_1019 or MetaCyc_GI4Z_1045_MONOMER | -
ATP:beta-D-glucose 6-phosphotransferase | H(+) + beta-D-glucose 6-phosphate(2-) + ADP ⇌ beta-D-glucose + ATP | intracellular | 2.7.1.1, 2.7.1.2 | Bphy_0625 or Bphy_2399 or MetaCyc_GI4Z_633_MONOMER | -
D-glucose 1-epimerase | beta-D-glucose ⇌ alpha-D-glucose | intracellular | 5.1.3.3 | Bphy_2344 or MetaCyc_GI4Z_921_MONOMER or MetaCyc_GI4Z_2662_MONOMER or MetaCyc_GI4Z_2394_MONOMER | -
ATP:alpha-D-glucose 6-phosphotransferase | H(+) + alpha-D-glucose 6-phosphate(2-) + ADP ⇌ ATP + alpha-D-glucose | intracellular | 2.7.1.1, 2.7.1.2 | Bphy_0625 or Bphy_2399 | -
Polyphosphate:D-glucose 6-phosphotransferase | an oligophosphate + alpha-D-glucose ⇌ an oligophosphate + alpha-D-glucose 6-phosphate(2-) | intracellular | 2.7.1.63 | Bphy_2399 or Bphy_0625 | -
Polyphosphate:D-glucose 6-phosphotransferase | beta-D-glucose + an oligophosphate ⇌ an oligophosphate + beta-D-glucose 6-phosphate(2-) | intracellular | 2.7.1.63 | Bphy_2399 or Bphy_0625 | -
ADP:D-glucose 6-phosphotransferase | H(+) + AMP + beta-D-glucose 6-phosphate(2-) ⇌ beta-D-glucose + ADP | intracellular | 2.7.1.147 | Bphy_0625 or Bphy_2399 | -
alpha-D-Glucose 6-phosphate phosphohydrolase | H2O + alpha-D-glucose 6-phosphate(2-) ⇌ phosphate + alpha-D-glucose | intracellular | 3.1.3.9 | Bphy_0625 or Bphy_2399 | -
ADP:D-glucose 6-phosphotransferase | H(+) + AMP + alpha-D-glucose 6-phosphate(2-) ⇌ ADP + alpha-D-glucose | intracellular | 2.7.1.147 | Bphy_0625 or Bphy_2399 | -
ADP:D-fructose-6-phosphate 1-phosphotransferase | H(+) + AMP + D-fructofuranose 1,6-bisphosphate(4-) ⇌ ADP + beta-D-fructofuranose 6-phosphate(2-) | intracellular | 2.7.1.146 | Bphy_0685 or Bphy_1098 or Bphy_5951 or Bphy_6494 | -
ATP:3-phospho-D-glycerate 1-phosphotransferase | 3-phosphonato-D-glyceroyl phosphate(4-) + ADP ⇌ 3-phospho-D-glycerate + ATP | intracellular | 2.7.2.3 | Bphy_0459 or MetaCyc_GI4Z_465_MONOMER | -

Genes: Bphy_0461, Bphy_3578, MetaCyc_GI4Z_4499_MONOMER, MetaCyc_GI4Z_3647_MONOMER, MetaCyc_GI4Z_467_MONOMER, Bphy_0010, Bphy_2174, Bphy_3885, Bphy_4653, Bphy_4949, Bphy_5796, Bphy_6577, Bphy_6831, MetaCyc_GI4Z_7484_MONOMER, MetaCyc_GI4Z_5875_MONOMER, MetaCyc_GI4Z_6236_MONOMER, MetaCyc_GI4Z_6296_MONOMER, MetaCyc_GI4Z_6604_MONOMER, MetaCyc_GI4Z_6650_MONOMER, MetaCyc_GI4Z_6655_MONOMER, MetaCyc_GI4Z_6672_MONOMER, MetaCyc_GI4Z_6791_MONOMER, MetaCyc_GI4Z_6897_MONOMER, MetaCyc_GI4Z_6909_MONOMER, MetaCyc_GI4Z_6918_MONOMER, MetaCyc_GI4Z_6920_MONOMER, MetaCyc_GI4Z_6929_MONOMER, MetaCyc_GI4Z_6942_MONOMER, MetaCyc_GI4Z_3267_MONOMER, MetaCyc_GI4Z_3580_MONOMER, MetaCyc_GI4Z_3636_MONOMER, MetaCyc_GI4Z_3776_MONOMER, MetaCyc_GI4Z_3933_MONOMER, MetaCyc_GI4Z_3959_MONOMER, MetaCyc_GI4Z_4315_MONOMER, MetaCyc_GI4Z_4515_MONOMER, MetaCyc_GI4Z_4612_MONOMER, MetaCyc_GI4Z_4727_MONOMER, MetaCyc_GI4Z_4774_MONOMER, MetaCyc_GI4Z_4910_MONOMER, MetaCyc_GI4Z_5023_MONOMER, MetaCyc_GI4Z_5518_MONOMER, MetaCyc_GI4Z_10_MONOMER, MetaCyc_GI4Z_1315_MONOMER, MetaCyc_GI4Z_2133_MONOMER, MetaCyc_GI4Z_2224_MONOMER, Bphy_0483, Bphy_5774, Bphy_5870, Bphy_7192, MetaCyc_GI4Z_1649_MONOMER, Bphy_1470, Bphy_1848, Bphy_3759, Bphy_3760, Bphy_6075, Bphy_6076, Bphy_7029, Bphy_7030, Bphy_7491, Bphy_7509, Bphy_2021, Bphy_2022, Bphy_2084, Bphy_3016, Bphy_5007, Bphy_1468, Bphy_1469, Bphy_1719, Bphy_3758, Bphy_5354, Bphy_6077, Bphy_7031, MetaCyc_GI4Z_5173_MONOMER, MetaCyc_GI4Z_6154_MONOMER, MetaCyc_GI4Z_7107_MONOMER, MetaCyc_GI4Z_3834_MONOMER, MetaCyc_GI4Z_1507_MONOMER, Bphy_0460, Bphy_1423, Bphy_1099, Bphy_1321, MetaCyc_GI4Z_466_MONOMER, Bphy_1439, MetaCyc_GI4Z_1476_MONOMER, Bphy_0266, Bphy_1985, Bphy_2558, MetaCyc_GI4Z_3507_MONOMER, MetaCyc_GI4Z_5121_MONOMER, MetaCyc_GI4Z_2034_MONOMER, MetaCyc_GI4Z_2609_MONOMER, MetaCyc_GI4Z_270_MONOMER, Bphy_2598, MetaCyc_GI4Z_2650_MONOMER, Bphy_2011, MetaCyc_GI4Z_2061_MONOMER, Bphy_1098, Bphy_0685, Bphy_5951, Bphy_6494, MetaCyc_GI4Z_1124_MONOMER, MetaCyc_GI4Z_6572_MONOMER, MetaCyc_GI4Z_698_MONOMER, MetaCyc_GI4Z_6030_MONOMER, Bphy_1019, MetaCyc_GI4Z_1045_MONOMER, Bphy_2267, MetaCyc_GI4Z_2317_MONOMER, Bphy_0625, Bphy_2399, MetaCyc_GI4Z_633_MONOMER, Bphy_2344, MetaCyc_GI4Z_921_MONOMER, MetaCyc_GI4Z_2662_MONOMER, MetaCyc_GI4Z_2394_MONOMER, Bphy_1720, Bphy_1721, Bphy_6318, Bphy_0459, MetaCyc_GI4Z_465_MONOMER, Bphy_0030, Bphy_2180, Bphy_5925, MetaCyc_GI4Z_31_MONOMER, Bphy_1850, Bphy_1938, Bphy_4939, Bphy_5127, Bphy_7028, MetaCyc_GI4Z_7106_MONOMER, MetaCyc_GI4Z_1982_MONOMER, Bphy_3174, MetaCyc_GI4Z_2443_MONOMER